Reactions with no subsystem in Gardnerella vaginalis
Subsystem of 2702.442 (emmamglass/bacterialvaginosis_interactions), a genome-scale metabolic model of Gardnerella vaginalis. It holds 88 reactions and 50 genes.
Identifiers like dto:TOL2_C38020 are KEGG genes, often of other species, which seem to stand in for this genome's matching genes.

1. Pled (rxn26310_c), EC 2.7.7.65
   2 GTP <-> cdiGMP + 2 PPi + 2 H+  (cytosol)
   Genes: dto:TOL2_C38020 or bmx:BMS_2753 or pcay:FRD00_28285 or bsed:DN745_08300 or cap:CLDAP_13880 or gba:J421_2715 or mbu:Mbur_1899

2. Cyanoglycoside glucohydrolase (rxn32425_c), EC 3.2.1.21
   Cyanoglycoside + H2O <-> Cyanohydrin + D-Glucose  (cytosol)
   Genes: noa:BKM31_32915 or now:GBF35_11770

3. B-Galactosidase (rxn29965_c), EC 3.2.1.108, 3.2.1.23
   Galactose + D-Glucose -> LACT + H2O  (cytosol)
   Genes: gvh:HMPREF9231_1385 or alus:STSP2_02529 or tit:Thit_0052 or lrs:PX52LOC_03356 or gvg:HMPREF0421_21247

4. tRNA-guanine:queuine tRNA-ribosyltransferase (rxn06485_c), EC 2.4.2.29
   Base Q + tRNA guanine <-> tRNA queuine + Guanine  (cytosol)
   Genes: gvh:HMPREF9231_0066

5. biotin carboxylase (rxn34708_c), EC 6.3.4.14
   Holo-[carboxylase] + ATP + H2CO3 <-> Carboxybiotin-carboxyl-carrier protein + ADP + Phosphate + H+  (cytosol)
   Genes: gvg:HMPREF0421_21230

6. N-Acetylmuramoyl-Ala amidohydrolase (rxn02875_c), EC 3.5.1.28
   N-Acetylmuramoyl-Ala + H2O <-> N-Acetyl-D-muramoate + L-Alanine  (cytosol)
   Genes: aft:BBF96_05200 or aur:HMPREF9243_1865 or cth:Cthe_0605 or lagl:BEN83_03485

7. aminopeptidase (ala-gln) (rxn30241_c)
   L-ala-L-gln + H2O <-> L-Alanine + L-Glutamine  (cytosol)

8. aminopeptidase (ala-leu) (rxn30240_c)
   L-ala-L-leu + H2O <-> L-Alanine + L-Leucine  (cytosol)

9. aminopeptidase (ala-his) (rxn30239_c)
   L-ala-L-his + H2O <-> L-Histidine + L-Alanine  (cytosol)

10. aminopeptidase (met-ala) (rxn30247_c)
   L-met-L-ala + H2O <-> L-Alanine + L-Methionine  (cytosol)

11. Protein biosynthesis (protein_rxn)
   0.5 L-Alanine + 0.25 L-Arginine + 0.5 L-Asparagine + 0.5 L-Aspartate + 0.05 L-Cysteine + 0.25 L-Glutamine + 0.5 L-Glutamate + 0.5 Glycine + 0.05 L-Histidine + 0.5 L-Isoleucine + 0.5 L-Leucine + 0.5 L-Lysine + 0.25 L-Methionine + 0.5 L-Phenylalanine + 0.25 L-Proline + 0.5 L-Serine + 0.5 L-Threonine + 0.05 L-Tryptophan + 0.25 L-Tyrosine + 0.5 L-Valine + H2O + 20 ATP -> Protein biosynthesis + 20 ADP + 20 Phosphate  (cytosol)

12. Biomass Reaction (biomass_GmPos)
   0.4 Protein biosynthesis + 0.15 RNA transcription + 0.05 DNA replication + 0.05 Lipid + 0.2 Cell Wall polymer + 0.2 Cofactor Pool + 20 H2O + 20 ATP -> Biomass + 20 ADP + 20 Phosphate  (cytosol)

13. para-aminobenzoate synthetase component II (rxn11258_c)
   L-Glutamine + Chorismate -> ABEE + Pyruvate + L-Glutamate + H+  (cytosol)

14. (S)-2-Acetolactate pyruvate-lyase (carboxylating) (rxn34626_c), EC 2.2.1.6
   2-Hydroxyethyl-ThPP + Pyruvate <-> (2S)-2-hydroxy-2-methyl-3-oxobutanoate + TPP  (cytosol)
   Genes: gvh:HMPREF9231_0674

15. (S)-2-Aceto-2-hydroxybutanoate pyruvate-lyase (carboxylating) (rxn31792_c), EC 2.2.1.6
   2-Oxobutyrate + 2-Hydroxyethyl-ThPP <-> 2-Aceto-2-hydroxybutanoate + TPP  (cytosol)
   Genes: gvh:HMPREF9231_0674

16. 2-Acetolactate pyruvate-lyase (carboxylating) (rxn33391_c), EC 2.2.1.6
   Pyruvate + 2-Hydroxyethyl-ThPP <-> TPP + ALCTT  (cytosol)
   Genes: gvh:HMPREF9231_0674

17. Cofactor Pool (cofactor_rxn)
   0.005 BIOT + 0.005 PAN + 0.005 Pyridoxol + 0.005 Folate + 0.005 Nicotinamide + 0.005 ABEE + 0.005 Riboflavin + 0.005 Thiamin + 0.005 Co2+ + 0.005 Mn2+ + 0.005 Mg + 0.005 Na+ + 0.005 Ca2+ + 0.005 Fe2+ + 0.005 K+ + 0.005 Cl- + 0.005 Acetyl-CoA + 0.0005 CoA + 0.0005 FAD + 0.005 NAD + 0.005 NADH + 0.005 NADP + 0.005 NADPH + 0.005 ATP + 0.005 ADP + 0.5 Phosphate + 0.005 PPi + 0.005 GTP + 0.005 GDP -> Cofactor Pool  (cytosol)

18. Alpha-Amylase, Amy3, Putative / 1,4-Alpha-D-Glucan Glucanohydrolase, Putative (rxn31228_c), EC 3.2.1.1
   Starch <-> Dextrin  (cytosol)
   Genes: gvh:HMPREF9231_1307 or gvg:HMPREF0421_20579

19. Se-Adenosylselenohomocysteine hydrolase (rxn03378_c), EC 3.3.1.1
   Se-Adenosylselenohomocysteine + H2O <-> Selenohomocysteine + Adenosine  (cytosol)
   Genes: gvh:HMPREF9231_1173

20. Glycodeoxycholate amidohydrolase (rxn03094_c), EC 3.5.1.24
   Glycodeoxycholate + H2O <-> Deoxycholate + Glycine  (cytosol)
   Genes: metg:HT051_02635

21. Taurodeoxycholate amidohydrolase (rxn03095_c), EC 3.5.1.24
   Taurodeoxycholate + H2O <-> Taurine + Deoxycholate  (cytosol)
   Genes: metg:HT051_02635

22. dTDPglucose 4-epimerase (rxn32605_c), EC 5.1.3.2
   dTDPglucose <-> dTDP-galactose  (cytosol)
   Genes: gvg:HMPREF0421_21174 or con:TQ29_09885

23. ATP:adenylylsulfate 3'-phosphotransferase (rxn03372_c), EC 2.7.1.25
   Adenylylselenate + ATP <-> 3'-Phosphoadenylylselenate + ADP + H+  (cytosol)
   Genes: gak:X907_0578 or abq:ABAZ39_06030 or pmob:HG718_01310 or rpe:RPE_1761 or azt:TSH58p_03810

24. Fructokinase (rxn33497_c), EC 2.7.1.1, 2.7.1.4
   ATP + D-Fructose <-> ADP + H+ + D-fructose-6-phosphate  (cytosol)
   Genes: gvh:HMPREF9231_0350

25. Atp:L-Selenomethione S-Adenosyltransferase (rxn03264_c), EC 2.5.1.6
   H2O + ATP + Selenomethionine <-> Se-Adenosylselenomethionine + Phosphate + PPi + H+  (cytosol)
   Genes: gvh:HMPREF9231_0802

26. Os03g0599800 protein (rxn21936_c), EC 5.4.99.30
   UDP-L-arabinofuranose <-> UDP-L-arabinose  (cytosol)
   Genes: gvg:HMPREF0421_20414 or lacy:A4V08_23345

27. CTP:tRNA cytidylyltransferase (rxn16221_c), EC 2.7.7.72
   tRNA with a 3' cytidine + CTP <-> tRNA with a 3' CC + PPi + H+  (cytosol)
   Genes: brm:Bmur_1023

28. ATP:tRNA adenylyltransferase (rxn16223_c), EC 2.7.7.72
   tRNA with a 3' CC + ATP <-> tRNA with a 3' CCA end + PPi + H+  (cytosol)
   Genes: brm:Bmur_1023

29. 2-dehydro-L-idonate:NADP+ 5-oxidoreductase (rxn15833_c), EC 1.1.1.274
   2-Dehydro-D-galactonate + NADP <-> 2,5-diketo-D-gluconate + NADPH + H+  (cytosol)
   Genes: gvg:HMPREF0421_20375

30. Monocarboxylic acid amide amidohydrolase (rxn06522_c), EC 3.5.1.4
   Monocarboxylic acid amide + H2O <-> NH3 + Carboxylic acid  (cytosol)
   Genes: vei:Veis_0353 or lagg:B0E33_10030

31. R05617_c (rxn31476_c)
   14 Farnesylfarnesylgeraniol + 37 1-4-Dihydroxy-2-naphthoate <-> 27 CO2 + 14 PPi + 135 H+ + 47 2dmmq7  (cytosol)
   Genes: gvh:HMPREF9231_0993

32. Udp Glucose Nad 6 Oxidoreductase (rxn31394_c)
   H2O + NAD + UDP-glucose -> UDPglucuronate + NADH + 4 H+  (cytosol)
   Genes: sst:SSUST3_0748

33. ATP:N-acetyl-D-glucosamine 1-phosphotransferase (rxn15882_c), EC 2.7.1.162
   ATP + N-Acetyl-beta-D-glucosamine <-> 2-acetamido-2-deoxy-1-O-phosphonato-alpha-D-glucopyranose + ADP + H+  (cytosol)
   Genes: mro:MROS_1678

34. Udp-Glucose:1,2-Diacyl-3-O-(Alpha-D-Glucopyranosyl)-Sn-Glycerol (1->2) Glucosyltransferase (rxn06869_c), EC 2.4.1.208
   1,2-Diacyl-3-O-(alpha-D-glucopyranosyl)-sn-glycerol + UDP-glucose <-> Glcalpha1->2Glcalpha1->3acyl2Gro + UDP  (cytosol)
   Genes: fma:FMG_0874

35. O3-Acetyl-L-serine acetate-lyase (adding hydrogen sulfide) (rxn33241_c), EC 2.5.1.47, 2.5.1.49
   H2S2O3 + O-Acetyl-L-serine + trdrd <-> Sulfite + Acetate + H+ + L-Cysteine + trdox  (cytosol)
   Genes: pfla:Pflav_073950 or gvg:HMPREF0421_21031

36. Citrate Oxaloacetate-Lyase (Forming Acetate From The Pro-S Carboxymethyl Group Of Citrate) (rxn00265_c), EC 4.1.3.6
   Citrate <-> Acetate + Oxaloacetate  (cytosol)

37. Hydrogen Sulfide Nadp Oxidoreductase (rxn31408_c)
   3 H2O + NADP + H2S <-> NADPH + 5 H+ + Sulfite  (cytosol)

38. biotin synthase (ala-L producing) (rxn10089_c)
   L-Cysteine + Dethiobiotin -> L-Alanine + 2 H+ + BIOT  (cytosol)

39. Glucose 6-Phosphate Dehydrogenase (G6P-A) (rxn35355_c), EC 1.1.1.49
   NADP + 6-O-phosphonato-alpha-D-glucopyranose <-> NADPH + H+ + 6-phospho-D-glucono-1-5-lactone  (cytosol)
   Genes: gvg:HMPREF0421_21326

40. protoporphyrinogen oxidase anaerobic (rxn13893_c)
   ProtoporphyrinogenIX <-> 6 H+ + Protoporphyrin  (cytosol)

41. Protoporphyrinogen oxidase (rxn32239_c), EC 1.3.3.4
   3 O2 + 6 H+ + ProtoporphyrinogenIX <-> 6 H2O + Protoporphyrin  (cytosol)

42. CDP-Diacylglycerol pyrophostatase (n-C16:0) (rxn08202_c), EC 3.6.1.26
   CDP-1,2-dihexadecanoylglycerol + H2O <-> 1,2-dihexadecanoyl-sn-glycerol 3-phosphate + CMP + H+  (cytosol)

43. diacylglycerol kinase (n-C16:0) (rxn34879_c), EC 2.7.1.107
   1,2-Diacyl-sn-glycerol dihexadecanoyl + ATP <-> ADP + 1,2-dihexadecanoyl-sn-glycerol 3-phosphate  (cytosol)

44. Phospholipase A1 (phosphatidate, n-C16:0) (periplasm) (rxn09126_c), EC 3.1.1.32
   H2O + 1,2-dihexadecanoyl-sn-glycerol 3-phosphate <-> 2-hexadecanoyl-sn-glycerol 3-phosphate + H+ + Palmitate  (cytosol)

45. Lysophospholipase L2 (2-acylglycerophosphotidate, n-C16:0) (rxn08820_c), EC 3.1.1.5
   H2O + 2-hexadecanoyl-sn-glycerol 3-phosphate <-> 2 H+ + Glycerol-3-phosphate + Palmitate  (cytosol)

46. Phosphatidylglycerol synthase (n-C16:0) (rxn09111_c), EC 2.7.8.5
   CDP-1,2-dihexadecanoylglycerol + Glycerol-3-phosphate <-> Phosphatidylglycerophosphate dihexadecanoyl + CMP  (cytosol)

47. Lipid composition (lipid_rxn)
   0.005 Phosphatidylglycerophosphate ditetradecanoyl + 0.005 Diglucosyl-1,2 dimyristoylglycerol + 0.005 Monoglucosyl-1,2 dimyristoylglycerol + 0.005 Phosphatidylglycerophosphate dihexadecanoyl + 0.005 Phosphatidylglycerol dioctadecanoyl + 0.005 Diglucosyl-1,2 dipalmitoylglycerol + 0.005 Monoglucosyl-1,2 dipalmitoylglycerol -> Lipid  (cytosol)

48. Phosphatidylglycerol synthase (n-C14:0) (rxn09109_c), EC 2.7.8.5
   Glycerol-3-phosphate + CDP-1,2-ditetradecanoylglycerol <-> CMP + Phosphatidylglycerophosphate ditetradecanoyl  (cytosol)

49. glycerol-3-phosphate acyltransferase (C14:0) (rxn08547_c), EC 2.3.1.15
   Glycerol-3-phosphate + Myristoyl-ACP <-> ACP + 1-tetradecanoyl-sn-glycerol 3-phosphate  (cytosol)

50. 1-tetradecanoyl-sn-glycerol 3-phosphate O-acyltransferase (n-C14:0) (rxn08084_c), EC 2.3.1.51
   1-tetradecanoyl-sn-glycerol 3-phosphate + H+ + Myristoyl-ACP <-> 1,2-ditetradecanoyl-sn-glycerol 3-phosphate + ACP  (cytosol)

51. diacylglycerol kinase (n-C14:0) (rxn08295_c), EC 2.7.1.107
   1,2-Diacyl-sn-glycerol ditetradecanoyl + ATP <-> 1,2-ditetradecanoyl-sn-glycerol 3-phosphate + ADP  (cytosol)

52. CDP-Diacylglycerol pyrophostatase (n-C14:0) (rxn08200_c), EC 3.6.1.26
   CDP-1,2-ditetradecanoylglycerol + H2O <-> CMP + H+ + 1,2-ditetradecanoyl-sn-glycerol 3-phosphate  (cytosol)

53. Hydrogen selenide:NADP+ oxidoreductase (rxn06418_c), EC 1.8.1.2
   3 H2O + 3 NADPH + Selenide <-> 3 NADP + 10 H+ + Selenite  (cytosol)

54. Hydrogen-sulfide:ferredoxin oxidoreductase (rxn11987_c), EC 1.8.7.1
   3 H2O + Selenide + 6 Oxidizedferredoxin <-> 7 H+ + Selenite + 6 Reducedferredoxin  (cytosol)

55. DNA replication (dna_rxn)
   dATP + 0.5 dCTP + TTP + 0.5 dGTP + 4 ATP + H2O -> DNA replication + 4 ADP + 4 Phosphate + PPi  (cytosol)

56. Phospholipase A1 (phosphatidylglycerol, n-C18:0) (periplasm) (rxn09142_c), EC 3.1.1.32
   Phosphatidylglycerol dioctadecanoyl + H2O <-> 2-Acyl-sn-glycero-3-phosphoglycerol octadecanoyl + H+ + ocdca  (cytosol)

57. Lysophospholipase L2 (2-acylglycerophosphoglycerol, n-C18:0) (rxn08850_c), EC 3.1.1.5
   H2O + 2-Acyl-sn-glycero-3-phosphoglycerol octadecanoyl <-> H+ + ocdca + Glycerophosphoglycerol  (cytosol)

58. AcylCarrierProteinSynthase (rxn21132_c)
   H2O + CoA -> Adenosine 3-5-bisphosphate + 2 H+ + Phosphopantetheine  (cytosol)

59. 3'(2'),5'-BISPHOSPHATE-NUCLEOTIDASE-RXN (rxn32810_c), EC 3.1.3.7
   H2O + Adenosine 3-5-bisphosphate -> Phosphate + AMP  (cytosol)
   Genes: gvg:HMPREF0421_20492 or kst:KSMBR1_2007 or dal:Dalk_2742

60. Peptidoglycan synthesis (peptidoglycan_rxn)
   Undecaprenyl-diphospho-N-acetylmuramoyl-(N-acetylglucosamine)-L-alanyl-gamma-D-glutamyl-L-lysyl-D-alanyl-D-alanine + Undecaprenyl-diphospho-N-acetylmuramoyl--N-acetylglucosamine-L-ala-D-glu-meso-2-6-diaminopimeloyl-D-ala-D-ala + 4 ATP + H2O -> generic peptidoglycan (mass) + Bactoprenyl diphosphate + 0.5 D-Alanine + 4 ADP + 4 Phosphate  (cytosol)

61. UDP-N-acetylmuramoyl-L-alanyl-D-gamma-glutamyl-meso-2,6-diaminopimelate-D-alanine L,D-carboxypeptidase (rxn09359_c)
   UDP-N-acetylmuramoyl-L-alanyl-D-gamma-glutamyl-meso-2,6-diaminopimelate-D-alanine + H2O <-> D-Alanine + UDP-N-acetylmuramoyl-L-alanyl-D-gamma-glutamyl-meso-2-6-diaminopimelate  (cytosol)

62. undecaprenyl-diphosphate synthase (rxn30323_c)
   (E,E,E,E,E,E,E,Z,Z) Decaprenyl diphosphate + Isopentenyldiphosphate <-> PPi + H+ + Bactoprenyl diphosphate  (cytosol)

63. Gram positive cell wall biosynthesis (GmPos_cellwall)
   0.05 Teichoic acid + 1.5 generic peptidoglycan (mass) -> Cell Wall polymer  (cytosol)

64. UDP-N-acetylmuramate:L-alanyl-gamma-D-glutamyl-meso-diaminopimelate-D-alanine ligase (rxn09360_c)
   ATP + UDP-MurNAc + L-alanine-D-glutamate-meso-2,6-diaminoheptanedioate-D-alanine <-> UDP-N-acetylmuramoyl-L-alanyl-D-gamma-glutamyl-meso-2,6-diaminopimelate-D-alanine + ADP + Phosphate + H+  (cytosol)

65. rxn11511 (rxn11511_c), EC 3.5.-.-
   Fructoselysine 6-phosphate + H2O <-> L-Lysine + D-glucose-6-phosphate  (cytosol)

66. CTP:D-fructose-6-phosphate 1-phosphotransferase (rxn15063_c), EC 2.7.1.11
   CTP + 6-O-phosphonato-beta-D-fructofuranose <-> 1,6-di-O-phosphonato-beta-D-fructofuranose + H+ + CDP  (cytosol)

67. palmitoyl-UDP-glucosyltransferase (monoglucosyl) (rxn10280_c)
   UDP-glucose + 1,2-Diacyl-sn-glycerol dihexadecanoyl <-> UDP + Monoglucosyl-1,2 dipalmitoylglycerol  (cytosol)

68. palmitoyl-UDP-glucosyltransferase (diglucosyl) (rxn10271_c)
   Monoglucosyl-1,2 dipalmitoylglycerol + UDP-glucose <-> Diglucosyl-1,2 dipalmitoylglycerol + UDP  (cytosol)

69. Teichoic acid biosynthesis (teichoicacid_rxn)
   N-Acetyl-beta-D-mannosaminyl-1,4-N-acetyl-D- glucosaminyldiphosphoundecaprenol + CDPglycerol -> CMP + Teichoic acid  (cytosol)

70. (E)-Octaprenyl-Diphosphate:Isopentenyl-Diphosphate Octaprenyltranstransferase (rxn05028_c), EC 2.5.1.-, 2.5.1.84, 2.5.1.85
   Isopentenyldiphosphate + Farnesylfarnesylgeraniol -> Solanesyl diphosphate + PPi + H+  (cytosol)

71. OPPSYN-RXN (rxn38904_c), EC 2.5.1.-
   Solanesyl diphosphate + Isopentenyldiphosphate -> (2E,6E,10E,14E,18E,22E,26E,30E,34E)-3,7,11,15,19,23,27,31,35,39-decamethyltetraconta-2,6,10,14,18,22,26,30,34,38-decaen-1-yl diphosphate + PPi + H+  (cytosol)

72. undecaprenyl-diphosphate synthase (rxn30322_c)
   Isopentenyldiphosphate + (2E,6E,10E,14E,18E,22E,26E,30E,34E)-3,7,11,15,19,23,27,31,35,39-decamethyltetraconta-2,6,10,14,18,22,26,30,34,38-decaen-1-yl diphosphate -> PPi + H+ + Bactoprenyl diphosphate  (cytosol)

73. Fatty acid oxidation (double bond on odd num. carbon), peroxisomal (rxn09471_c)
   6 H2O + 6 NAD + 5 O2 + 6 CoA + Tetradecenoyl-CoA <-> 6 NADH + 7 Acetyl-CoA + 5 H2O2 + 7 H+  (cytosol)

74. fatty acid oxidation (tetradecansoyl-CoA), peroxisomal (rxn09463_c)
   3 H2O + 3 NAD + 3 O2 + 3 CoA + Lignoceroyl-CoA <-> 3 NADH + 3 Acetyl-CoA + 3 H2O2 + 3 H+ + strcoa  (cytosol)

75. 5',5'''-P-1,P-4-tetraphosphate phosphorylase (rxn12854_c)
   ADP + GTP + H+ <-> H2O + Phosphate + AppppA  (cytosol)

76. Sodium Pump (rxn18910_c), EC 3.6.3.9, 7.2.2.l
   H2O [extracellular] + ATP [cytosol] + 2 K+ [extracellular] + 3 Na+ [extracellular] <-> 3 Na+ [cytosol] + ADP [cytosol] + Phosphate [cytosol] + H+ [cytosol] + 2 K+ [cytosol]

77. fatty-acid--CoA ligase (n-C24:0), peroxisomal (rxn09446_c)
   tetracosanoate + ATP + CoA -> Lignoceroyl-CoA + PPi + AMP + H+  (cytosol)

78. L-Aspartate:ammonia ligase (ADP-forming) (rxn00339_c), EC 6.3.1.4
   ATP + NH3 + L-Aspartate -> L-Asparagine + ADP + Phosphate + H+  (cytosol)

79. Pyridoxal 5'-Phosphate Synthase (Glutamine Hydrolyzing) (rxn23024_c), EC 4.3.3.6
   NH3 + ribose-5-phosphate + Glyceraldehyde3-phosphate -> 4 H2O + Phosphate + Pyridoxal phosphate + H+  (cytosol)

80. myristoyl-UDP-glucosyltransferase (monoglucosyl) (rxn10281_c)
   UDP-glucose + 1,2-Diacyl-sn-glycerol ditetradecanoyl <-> UDP + Monoglucosyl-1,2 dimyristoylglycerol  (cytosol)

81. myristoyl-UDP-glucosyltransferase (diglucosyl) (rxn10272_c)
   UDP-glucose + Monoglucosyl-1,2 dimyristoylglycerol <-> UDP + Diglucosyl-1,2 dimyristoylglycerol  (cytosol)

82. Nicotinate Nucleotide Pyrophosphate Phosphoribosyltransferase Carboxylating (rxn31437_c)
   3 Quinolinate + H+ + 5 PRPP -> 6 PPi + 13 CO + 3 Nicotinate ribonucleotide  (cytosol)

83. RNA transcription (rna_rxn)
   0.5 CTP + 0.5 UTP + 2 ATP + 0.5 GTP + H2O -> RNA transcription + 2 ADP + 2 Phosphate + PPi  (cytosol)

84. Decaprenyl diphosphate synthase (rxn39069_c)
   7 Isopentenyldiphosphate + Farnesyldiphosphate <-> (E,E,E,E,E,E,E,Z,Z) Decaprenyl diphosphate + 7 PPi + 7 H+  (cytosol)

85. UTP:Sedoheptulose 7-phosphate 1-phosphotransferase (rxn01347_c), EC 2.7.1.11
   UTP + Sedoheptulose7-phosphate <-> UDP + H+ + Sedoheptulose 1,7-bisphosphate  (cytosol)

86. aminopeptidase (pro-gly) (rxn08133_c), EC 3.4.11.2
   L-Prolinylglycine + H2O -> Glycine + 2 H+ + L-Proline  (cytosol)

87. rxn41785_c, EC 1.17.1.11
   NAD + 2 Formate + 2 Oxidized-ferredoxins <-> NADH + 2 CO2 + H+ + 2 Reduced-ferredoxins  (cytosol)

88. rxn41598_c, EC 1.18.6.2
   40 H2O + 40 ATP + N2 + 12 Reduced-ferredoxins <-> 40 ADP + 40 Phosphate + 2 NH3 + 26 H+ + 3 H2 + 12 Oxidized-ferredoxins  (cytosol)

Genes: gvh:HMPREF9231_1385, alus:STSP2_02529, tit:Thit_0052, lrs:PX52LOC_03356, gvg:HMPREF0421_21247, dto:TOL2_C38020, bmx:BMS_2753, pcay:FRD00_28285, bsed:DN745_08300, cap:CLDAP_13880, gba:J421_2715, mbu:Mbur_1899, noa:BKM31_32915, now:GBF35_11770, gvh:HMPREF9231_0066, gvg:HMPREF0421_21230, aft:BBF96_05200, aur:HMPREF9243_1865, cth:Cthe_0605, lagl:BEN83_03485, gvh:HMPREF9231_1307, gvg:HMPREF0421_20579, gvh:HMPREF9231_1173, metg:HT051_02635, gvg:HMPREF0421_21174, con:TQ29_09885, gak:X907_0578, abq:ABAZ39_06030, pmob:HG718_01310, rpe:RPE_1761, azt:TSH58p_03810, gvh:HMPREF9231_0350, gvh:HMPREF9231_0802, gvg:HMPREF0421_20414, lacy:A4V08_23345, brm:Bmur_1023, gvg:HMPREF0421_20375, vei:Veis_0353, lagg:B0E33_10030, gvg:HMPREF0421_20492, kst:KSMBR1_2007, dal:Dalk_2742, gvh:HMPREF9231_0993, sst:SSUST3_0748, mro:MROS_1678, fma:FMG_0874, pfla:Pflav_073950, gvg:HMPREF0421_21031, gvg:HMPREF0421_21326, gvh:HMPREF9231_0674